Pathway: Riboflavin metabolism - Helicobacter pylori PeCan4
KEGG pathway hpc00740
Organism: Helicobacter pylori PeCan4 (Prokaryotes > Bacteria > Campylobacterota > Helicobacter)
Derived from the reference map by orthology, which does not show that the pathway is active here.
Class: Metabolism > Metabolism of cofactors and vitamins

Riboflavin biosynthesis, plants and bacteria, GTP => riboflavin/FMN/FAD (module M00125, partly present):
1. GTP => 2,5-Diamino-6-(5-phospho-D-ribosylamino)pyrimidin-4(3H)-one. GTP + 4 H2O <=> Formate + 2,5-Diamino-6-(5-phospho-D-ribosylamino)pyrimidin-4(3H)-one + 2 Orthophosphate (R00425, EC 3.5.4.25). Catalysed by GTP cyclohydrolase II: ribA (HPPC_04045); 3,4-dihydroxy 2-butanone 4-phosphate synthase / GTP cyclohydrolase II: HPPC_04055.
2. 2,5-Diamino-6-(5-phospho-D-ribosylamino)pyrimidin-4(3H)-one => 5-Amino-6-(5'-phosphoribosylamino)uracil. 2,5-Diamino-6-(5-phospho-D-ribosylamino)pyrimidin-4(3H)-one + H2O <=> 5-Amino-6-(5'-phosphoribosylamino)uracil + Ammonia (R03459, EC 3.5.4.26). Catalysed by diaminohydroxyphosphoribosylaminopyrimidine deaminase / 5-amino-6-(5-phosphoribosylamino)uracil reductase: HPPC_07385.
3. 5-Amino-6-(5'-phosphoribosylamino)uracil => 5-Amino-6-(5'-phospho-D-ribitylamino)uracil. 5-Amino-6-(5'-phospho-D-ribitylamino)uracil + NADP+ <=> 5-Amino-6-(5'-phosphoribosylamino)uracil + NADPH + H+ (R03458, EC 1.1.1.193). Catalysed by diaminohydroxyphosphoribosylaminopyrimidine deaminase / 5-amino-6-(5-phosphoribosylamino)uracil reductase: HPPC_07385.
4. 5-Amino-6-(5'-phospho-D-ribitylamino)uracil => 5-Amino-6-(1-D-ribitylamino)uracil. Reaction R07280. No gene is listed for this step.
5. New starting compound: D-Ribulose 5-phosphate => L-3,4-Dihydroxybutan-2-one 4-phosphate. D-Ribulose 5-phosphate <=> L-3,4-Dihydroxybutan-2-one 4-phosphate + Formate (R07281, EC 4.1.99.12). Catalysed by 3,4-dihydroxy 2-butanone 4-phosphate synthase / GTP cyclohydrolase II: HPPC_04055.
6. 5-Amino-6-(1-D-ribitylamino)uracil + L-3,4-Dihydroxybutan-2-one 4-phosphate => 6,7-Dimethyl-8-(D-ribityl)lumazine. 5-Amino-6-(1-D-ribitylamino)uracil + L-3,4-Dihydroxybutan-2-one 4-phosphate <=> 6,7-Dimethyl-8-(D-ribityl)lumazine + 2 H2O + Orthophosphate (R04457, EC 2.5.1.78). Catalysed by 6,7-dimethyl-8-ribityllumazine synthase: ribH (HPPC_00010).
7. 6,7-Dimethyl-8-(D-ribityl)lumazine => Riboflavin. 2 6,7-Dimethyl-8-(D-ribityl)lumazine <=> Riboflavin + 5-Amino-6-(1-D-ribitylamino)uracil (R00066, EC 2.5.1.9). Catalysed by riboflavin synthase: HPPC_08040.
8. Riboflavin => FMN. ATP + Riboflavin <=> ADP + FMN (R00549, EC 2.7.1.26). Catalysed by riboflavin kinase / FMN adenylyltransferase: HPPC_01825.
9. FMN => FAD. ATP + FMN <=> Diphosphate + FAD (R00161, EC 2.7.7.2). Catalysed by riboflavin kinase / FMN adenylyltransferase: HPPC_01825.

Further reactions:
  Dimethylallyl phosphate + Reduced FMN => Prenylated FMNH2. Dimethylallyl phosphate + Reduced FMN <=> Prenylated FMNH2 + Orthophosphate (R11225, EC 2.5.1.129). Catalysed by flavin prenyltransferase: HPPC_07235.
  Prenol => Dimethylallyl phosphate. Prenol + ATP <=> Dimethylallyl phosphate + ADP (R12897, EC 2.7.1.-). Catalysed by hydroxyethylthiazole kinase: HPPC_04280.
